EMBL GEMs Anaerosporobacter mobilis DSM 15930: Transport, Outer Membrane Porin
Organism: Anaerosporobacter mobilis DSM 15930
65 reactions and 2 genes.
The model file names no subsystems; reactions are grouped by the subsystem or pathway that their identifiers have in BiGG, VMH, KEGG or MetaCyc, so a group may be only a fragment of its pathway.

1. 23cAMP transport via diffusion (extracellular to periplasm)
   2',3'-Cyclic AMP [extracellular space] <=> 2',3'-Cyclic AMP [periplasm]

2. 23cCMP transport via diffusion (extracellular to periplasm)
   2',3'-Cyclic CMP [extracellular space] <=> 2',3'-Cyclic CMP [periplasm]

3. 23cGMP transport via diffusion (extracellular to periplasm)
   2',3'-Cyclic GMP [extracellular space] <=> 2',3'-Cyclic GMP [periplasm]

4. 23cUMP transport via diffusion (extracellular to periplasm)
   2',3'-Cyclic UMP [extracellular space] <=> 2',3'-Cyclic UMP [periplasm]

5. LalaDgluMdap (tripeptide) transport via diffusion (extracellular to periplasm)
   L-alanine-D-glutamate-meso-2,6-diaminoheptanedioate [extracellular space] <=> L-alanine-D-glutamate-meso-2,6-diaminoheptanedioate [periplasm]

6. LalaDgluMdapDala (pentapeptide) transport via diffusion (extracellular to periplasm)
   L-alanine-D-glutamate-meso-2,6-diaminoheptanedioate-D-alanine [extracellular space] <=> L-alanine-D-glutamate-meso-2,6-diaminoheptanedioate-D-alanine [periplasm]

7. Acetate transport via diffusion (extracellular to periplasm)
   Acetate [extracellular space] <=> Acetate [periplasm]
   Genes: WP_073281956.1

8. Adenine transport via diffusion (extracellular to periplasm)
   Adenine [extracellular space] <=> Adenine [periplasm]

9. D-alanyl-D-alanine (DalaDala) transport via diffusion (extracellular to periplasm)
   D-Alanyl-D-alanine [extracellular space] <=> D-Alanyl-D-alanine [periplasm]

10. GlcNAc-anhMurNAc transport via diffusion (extracellular to periplasm)
   N-Acetyl-D-glucosamine(anhydrous)N-Acetylmuramic acid [extracellular space] <=> N-Acetyl-D-glucosamine(anhydrous)N-Acetylmuramic acid [periplasm]

11. L-ascorbate transport via diffusion (extracellular to periplasm)
   L-Ascorbate [extracellular space] <=> L-Ascorbate [periplasm]

12. Arsenite transport via diffusion (extracellular to periplasm)
   Arsenite [extracellular space] <=> Arsenite [periplasm]

13. Butyrate transport via diffusion (extracellular to periplasm)
   Butyrate (n-C4:0) [extracellular space] <=> Butyrate (n-C4:0) [periplasm]
   Genes: WP_073281956.1

14. Calcium (Ca+2) transport via diffusion (extracellular to periplasm), EC 3.6.3.8
   Calcium [extracellular space] <=> Calcium [periplasm]
   Genes: WP_073281956.1

15. Cadmium (Cd+2) transport via diffusion (extracellular to periplasm)
   Cadmium [extracellular space] <=> Cadmium [periplasm]
   Genes: WP_073281956.1

16. Chloride (Cl-1) transport via diffusion (extracellular to periplasm)
   Chloride [extracellular space] <=> Chloride [periplasm]
   Genes: WP_073281956.1

17. CO2 transport via diffusion (extracellular to periplasm)
   CO2 [extracellular space] <=> CO2 [periplasm]
   Genes: WP_073281956.1

18. Cobalt (Co+2) transport via diffusion (extracellular to periplasm)
   Co2+ [extracellular space] <=> Co2+ [periplasm]
   Genes: WP_073281956.1

19. Copper (Cu+2) transport via diffusion (extracellular to periplasm)
   Cu2+ [extracellular space] <=> Cu2+ [periplasm]
   Genes: WP_073281956.1

20. L-cysteine transport via diffusion (extracellular to periplasm)
   L-Cysteine [extracellular space] <=> L-Cysteine [periplasm]

21. Cytidine transport via diffusion (extracellular to periplasm)
   Cytidine [extracellular space] <=> Cytidine [periplasm]

22. D-Alanine transport via diffusion (extracellular to periplasm)
   D-Alanine [extracellular space] <=> D-Alanine [periplasm]

23. D-arabinose transport via diffusion (extracellular to periplasm)
   D Arabinose [extracellular space] <=> D Arabinose [periplasm]
   Genes: WP_073291103.1

24. Ethanol transport via diffusion (extracellular to periplasm)
   Ethanol [extracellular space] <=> Ethanol [periplasm]
   Genes: WP_073281956.1

25. Formaldehyde transport via diffusion (extracellular to periplasm)
   Formaldehyde [extracellular space] <=> Formaldehyde [periplasm]

26. Iron (II) transport via diffusion (extracellular to periplasm)
   Fe2+ [extracellular space] <=> Fe2+ [periplasm]
   Genes: WP_073281956.1

27. Iron (III) transport via diffusion (extracellular to periplasm)
   Fe3+ [extracellular space] <=> Fe3+ [periplasm]
   Genes: WP_073281956.1

28. Formate transport via diffusion (extracellular to periplasm)
   Formate [extracellular space] <=> Formate [periplasm]
   Genes: WP_073281956.1

29. D-fructose transport via diffusion (extracellular to periplasm)
   D-Fructose [extracellular space] <=> D-Fructose [periplasm]

30. Glycero-3-phosphoethanolamine transport via diffusion (extracellular to periplasm)
   Sn-Glycero-3-phosphoethanolamine [extracellular space] <=> Sn-Glycero-3-phosphoethanolamine [periplasm]

31. D-galacturonate transport via diffusion (extracellular to periplasm)
   D-Galacturonate [extracellular space] <=> D-Galacturonate [periplasm]
   Genes: WP_073281956.1

32. D-glucuronat transport via diffusion (extracellular to periplasm)
   D-Glucuronate [extracellular space] <=> D-Glucuronate [periplasm]
   Genes: WP_073281956.1

33. Glycerol transport via diffusion (extracellular to periplasm)
   Glycerol [extracellular space] <=> Glycerol [periplasm]
   Genes: WP_073281956.1

34. Guanosine transport via diffusion (extracellular to periplasm)
   Guanosine [extracellular space] <=> Guanosine [periplasm]

35. H2O transport via diffusion (extracellular to periplasm)
   H2O [extracellular space] <=> H2O [periplasm]
   Genes: WP_073281956.1 (can also be spontaneous)

36. Hydrogen transport via diffusion (extracellular to periplasm)
   H2 [extracellular space] <=> H2 [periplasm]
   Genes: WP_073281956.1

37. Proton transport via diffusion (extracellular to periplasm)
   H+ [extracellular space] <=> H+ [periplasm]
   Genes: WP_073281956.1

38. Hypoxanthine transport via diffusion (extracellular to periplasm)
   Hypoxanthine [extracellular space] <=> Hypoxanthine [periplasm]
   Genes: WP_073281956.1

39. L-isoleucine transport via diffusion (extracellular to periplasm)
   L-Isoleucine [extracellular space] <=> L-Isoleucine [periplasm]
   Genes: WP_073281956.1

40. Potassium transport via diffusion (extracellular to periplasm)
   Potassium [extracellular space] <=> Potassium [periplasm]
   Genes: WP_073281956.1

41. Lactose transport via diffusion (extracellular to periplasm)
   Lactose [extracellular space] <=> Lactose [periplasm]

42. L-leucine transport via diffusion (extracellular to periplasm)
   L-Leucine [extracellular space] <=> L-Leucine [periplasm]
   Genes: WP_073281956.1

43. Melibiose transport via diffusion (extracellular to periplasm)
   Melibiose [extracellular space] <=> Melibiose [periplasm]

44. Methanol transport via diffusion (extracellular to periplasm)
   Methanol [extracellular space] <=> Methanol [periplasm]
   Genes: WP_073281956.1

45. Magnesium (Mg+2) transport via diffusion (extracellular to periplasm)
   Magnesium [extracellular space] <=> Magnesium [periplasm]
   Genes: WP_073281956.1

46. Manganese (Mn+2) transport via diffusion (extracellular to periplasm)
   Mn2+ [extracellular space] <=> Mn2+ [periplasm]
   Genes: WP_073281956.1

47. Molybdate transport via diffusion (extracellular to periplasm)
   Molybdate [extracellular space] <=> Molybdate [periplasm]
   Genes: WP_073281956.1

48. Methanesulfonate transport via diffusion (extracellular to periplasm)
   Methanesulfonate [extracellular space] <=> Methanesulfonate [periplasm]
   Genes: WP_073281956.1

49. Sodium transport via diffusion (extracellular to periplasm)
   Sodium [extracellular space] <=> Sodium [periplasm]
   Genes: WP_073281956.1

50. Ammonia transport via diffusion (extracellular to periplasm)
   Ammonium [extracellular space] <=> Ammonium [periplasm]
   Genes: WP_073281956.1 (can also be spontaneous)

51. Nickel transport via diffusion (extracellular to periplasm)
   Nickel [extracellular space] <=> Nickel [periplasm]
   Genes: WP_073281956.1

52. Nitrite transport via diffusion (extracellular to periplasm)
   Nitrite [extracellular space] <=> Nitrite [periplasm]
   Genes: WP_073281956.1

53. Nitrate transport via diffusion (extracellular to periplasm)
   Nitrate [extracellular space] <=> Nitrate [periplasm]
   Genes: WP_073281956.1

54. Phosphate transport via diffusion (extracellular to periplasm)
   Phosphate [extracellular space] <=> Phosphate [periplasm]
   Genes: WP_073281956.1

55. Propionate transport via diffusion
   Propionate (n-C3:0) [extracellular space] <=> Propionate (n-C3:0) [periplasm]
   Genes: WP_073281956.1

56. Pyruvate transport via diffusion (extracellular to periplasm)
   Pyruvate [extracellular space] <=> Pyruvate [periplasm]
   Genes: WP_073281956.1

57. Raffinose transport transport via diffusion extracellular to periplasm
   Raffinose [extracellular space] <=> Raffinose [periplasm]
   Genes: WP_073291103.1

58. Ribose transport via diffusion (extracellular to periplasm)
   D-Ribose [extracellular space] <=> D-Ribose [periplasm]

59. Sulfite transport via diffusion (extracellular to periplasm)
   Sulfite [extracellular space] <=> Sulfite [periplasm]
   Genes: WP_073281956.1

60. Sulfate transport via diffusion (extracellular to periplasm)
   Sulfate [extracellular space] <=> Sulfate [periplasm]
   Genes: WP_073281956.1

61. Taurine transport via diffusion (extracellular to periplasm)
   Taurine [extracellular space] <=> Taurine [periplasm]
   Genes: WP_073281956.1

62. Thiosulfate transport via diffusion (extracellular to periplasm)
   Thiosulfate [extracellular space] <=> Thiosulfate [periplasm]
   Genes: WP_073281956.1

63. L-valine transport via diffusion (extracellular to periplasm)
   L-Valine [extracellular space] <=> L-Valine [periplasm]
   Genes: WP_073281956.1

64. D-xylose transport via diffusion (extracellular to periplasm)
   D-Xylose [extracellular space] <=> D-Xylose [periplasm]

65. Zinc (Zn+2) transport via diffusion (extracellular to periplasm)
   Zinc [extracellular space] <=> Zinc [periplasm]
   Genes: WP_073281956.1

Genes: WP_073281956.1, WP_073291103.1